Histidine metabolism in Enterococcus faecium EnGen0377
Subsystem of AGORA2 Enterococcus faecium EnGen0377, a genome-scale metabolic model of Enterococcus faecium EnGen0377, version 2.01. It holds 3 reactions and 4 genes.

1. formimidoylglutamase (FGLU), EC 3.5.3.8
   N-Formimidoyl-L-glutamate + H2O + H+ → Formamide + L-glutamate  (cytosol)
   Genes: I577_RS11505

2. histidinol-phosphatase (HISTP), EC 3.1.3.15
   H2O + L-Histidinol phosphate → L-Histidinol + phosphate  (cytosol)
   Genes: 1138939.4.2590_11.peg or 1138939.4.583_11.peg

3. N-Formyl-L-aspartate amidohydrolase (NFASPAH)
   H2O + N-Formyl-L-aspartate ⇌ L-aspartate + Formate  (cytosol)
   Genes: I577_RS05720